One subsystem of Generic genome-scale metabolic model of Homo sapiens (QuantitativeBiology/ai-hackathon-humangem), a genome-scale metabolic model of Homo sapiens: 12 reactions.

- glycocholate + Beta-Glucans → Beta Glucan-Glycocholate Complex in the extracellular. Binding of Betaglucans with Glycocholate, no gene assigned. PMID 19119839, 19337540, 17251929. MetaNetX MNXR96244.
- taurocholate + Beta-Glucans → beta glucan-taurocholic acid complex in the extracellular. Binding of Betaglucans with Taurocholate, no gene assigned. PMID 19119839, 19337540, 17251929. MetaNetX MNXR96245.
- taurodeoxycholate + Beta-Glucans → beta glucan-taurodeoxycholic acid complex in the extracellular. Binding of Betaglucans with Taurodeoxycholate, no gene assigned. PMID 19119839, 19337540, 17251929. MetaNetX MNXR96246.
- 3alpha,12alpha-dihydroxy-5beta-cholanate + Gums → guar gum-deoxyxholic acid complex in the extracellular. Binding of Guar Gums with Deoxyxholic Acid, no gene assigned. PMID 21611850, 7825524. MetaNetX MNXR100477.
- glycocholate + Gums → Guar Gum-Glycocholate Complex in the extracellular. Binding of Guar Gums with Glycocholate, no gene assigned. PMID 21611850, 7825524. MetaNetX MNXR100478.
- taurocholate + Gums → guar gum-taurocholic acid complex in the extracellular. Binding of Guar Gums with Taurocholate, no gene assigned. PMID 21611850, 7825524. MetaNetX MNXR100479.
- 3alpha,12alpha-dihydroxy-5beta-cholanate + H+ + Pectin → pectin-deoxycholic acid complex in the extracellular. Binding of Pectins with Deoxycholic Acid, no gene assigned. PMID 16925468, 12537466, 9808647. MetaNetX MNXR102463.
- glycocholate + H+ + Pectin → Pectin-Glycocholate Complex in the extracellular. Binding of Pectins with Glycocholate, no gene assigned. PMID 16925468, 12537466, 9808647. MetaNetX MNXR102464.
- H+ + taurocholate + Pectin → pectin-taurocholic acid complex in the extracellular. Binding of Pectins with Taurocholate, no gene assigned. PMID 16925468, 12537466, 9808647. MetaNetX MNXR102466.
- glycocholate + Psyllium → psillium-glycocholic acid complex in the extracellular. Binding of Psyllium with Glycocholate, no gene assigned. MetaNetX MNXR103312.
- taurocholate + Psyllium → psyllium-taurocholic acid complex in the extracellular. Binding of Psyllium with Taurocholate, no gene assigned. MetaNetX MNXR103313.
- taurodeoxycholate + Psyllium → psyllium-taurodeoxycholic acid complex in the extracellular. Binding of Psyllium with Taurodeoxycholate, no gene assigned. MetaNetX MNXR103314.

Subsystem: Dietary fiber binding